Ascorbate and aldarate metabolism in Lacticaseibacillus paracasei NRIC 1917
Subsystem of Lactobacillus paracasei NRIC 1917 (Tjmoutinho/Lactobacillus), a genome-scale metabolic model of Lacticaseibacillus paracasei NRIC 1917. It holds 3 reactions and 4 genes.
The model file names no subsystems; reactions are grouped by the subsystem or pathway that their identifiers have in BiGG, VMH, KEGG or MetaCyc, so a group may be only a fragment of its pathway.

1. galactarate hydro-lyase (5-dehydro-4-deoxy-D-glucarate-forming), EC 4.2.1.42
   D-Mucic acid -> H2O + 5-Dehydro-4-deoxy-D-glucarate  (cytosol)
   Genes: 1435039_._3_._peg_._1547 or 1435039_._3_._peg_._3022

2. L-ascorbate 6-phosphate lactonase, EC 3.1.1.-
   H2O + L-Ascorbate 6-phosphate -> 3-keto-L-gulonate-6-phosphate  (cytosol)
   Genes: 1435039_._3_._peg_._251

3. rxn07493, EC 2.7.7.-, 2.7.7.69
   Phosphate + H+ + GDP-L-galactose <-> GDP + L-Galactose 1-phosphate  (cytosol)
   Genes: 1435039_._3_._peg_._1282

Genes: 1435039_._3_._peg_._1547, 1435039_._3_._peg_._3022, 1435039_._3_._peg_._251, 1435039_._3_._peg_._1282